# Metabolic pathways - Ehrlichia ruminantium Welgevonden (France) (part 3 of 3)
KEGG pathway erw01100
Organism: Ehrlichia ruminantium Welgevonden (France) (Prokaryotes > Bacteria > Alphaproteobacteria > Ehrlichia)
Projected from a reference pathway through KEGG orthologs, so not all of it need apply to this organism.

## Further reactions
  (S)-3-Hydroxybutanoyl-CoA <=> Acetoacetyl-CoA. (S)-3-Hydroxybutanoyl-CoA + NAD+ <=> Acetoacetyl-CoA + NADH + H+ (R01975, EC 1.1.1.35). Catalysed by 3-hydroxyacyl-CoA dehydrogenase: fadB.
  Propanoyl-CoA <=> (S)-Methylmalonyl-CoA. ATP + Propanoyl-CoA + HCO3- <=> ADP + Orthophosphate + (S)-Methylmalonyl-CoA (R01859, EC 6.4.1.3). Catalysed by propionyl-CoA carboxylase alpha subunit: pccA (ERWE_CDS_05580); propionyl-CoA carboxylase beta subunit: pccB (ERWE_CDS_04670).
  L-Methionine <=> S-Adenosyl-L-methionine. Orthophosphate + Diphosphate + S-Adenosyl-L-methionine <=> ATP + L-Methionine + H2O (R00177, EC 2.5.1.6). Catalysed by S-adenosylmethionine synthetase: metK (ERWE_CDS_09520).
  2-Phosphoglycolate <=> Glycolate. 2-Phosphoglycolate + H2O <=> Glycolate + Orthophosphate (R01334, EC 3.1.3.18). Catalysed by phosphoglycolate phosphatase: gpH (ERWE_CDS_07000).
  Glycine <=> Ammonia. Glycine + Tetrahydrofolate + NAD+ <=> 5,10-Methylenetetrahydrofolate + Ammonia + CO2 + NADH + H+ (R01221, EC 1.4.1.27). Catalysed by dihydrolipoyl dehydrogenase: lpd.
  Demethylmenaquinol <=> Menaquinol. Demethylmenaquinol + S-Adenosyl-L-methionine <=> Menaquinol + S-Adenosyl-L-homocysteine (R09736, EC 2.1.1.163). Catalysed by demethylmenaquinone methyltransferase / 2-methoxy-6-polyprenyl-1,4-benzoquinol methylase: ubiE.
  Coproporphyrin III <=> Fe-coproporphyrin III. Fe-coproporphyrin III + 2 H+ <=> Coproporphyrin III + Fe2+ (R11329, EC 4.99.1.9). Catalysed by protoporphyrin/coproporphyrin ferrochelatase: hemH.
  (Z)-But-2-ene-1,2,3-tricarboxylate <=> (2S,3R)-3-Hydroxybutane-1,2,3-tricarboxylate. (2S,3R)-3-Hydroxybutane-1,2,3-tricarboxylate <=> (Z)-But-2-ene-1,2,3-tricarboxylate + H2O (R04425, EC 4.2.1.99). Catalysed by aconitate hydratase A / 2-methylisocitrate dehydratase: acnA.
  Oxaloacetate <=> L-Aspartate. L-Aspartate + 2-Oxoglutarate <=> Oxaloacetate + L-Glutamate (R00355, EC 2.6.1.1). Catalysed by aspartate aminotransferase: aatA (ERWE_CDS_03560).
  Glycine <=> 5-Aminolevulinate. Succinyl-CoA + Glycine <=> 5-Aminolevulinate + CoA + CO2 (R00830, EC 2.3.1.37). Catalysed by 5-aminolevulinate synthase: hemA (ERWE_CDS_00540).
  Anthraniloyl-CoA <=> 2-Methylquinolin-4-ol. Anthraniloyl-CoA + 2 Malonyl-CoA <=> 2-Methylquinolin-4-ol + 3 CO2 + 3 CoA (R12049, EC 2.3.1.-). Catalysed by acyl carrier protein: acpP (ERWE_CDS_02180).
  Shikimate 3-phosphate <=> 5-O-(1-Carboxyvinyl)-3-phosphoshikimate. Phosphoenolpyruvate + Shikimate 3-phosphate <=> Orthophosphate + 5-O-(1-Carboxyvinyl)-3-phosphoshikimate (R03460, EC 2.5.1.19). Catalysed by 3-phosphoshikimate 1-carboxyvinyltransferase: aroA (ERWE_CDS_01880).
  3-Amino-2-oxopropyl phosphate <=> Pyridoxine phosphate. 3-Amino-2-oxopropyl phosphate + 1-Deoxy-D-xylulose 5-phosphate <=> Pyridoxine phosphate + Orthophosphate + 2 H2O (R05838, EC 2.6.99.2). Catalysed by pyridoxine 5-phosphate synthase: pdxJ (ERWE_CDS_02980).
  Pyridoxine phosphate <=> Pyridoxal phosphate. Pyridoxine phosphate + Oxygen <=> Hydrogen peroxide + Pyridoxal phosphate (R00278, EC 1.4.3.5). Catalysed by pyridoxamine 5'-phosphate oxidase: pdxH (ERWE_CDS_01840).
  IMP <=> Inosine. IMP + H2O <=> Inosine + Orthophosphate (R01126, EC 3.1.3.5). Catalysed by 5'/3'-nucleotidase: surE (ERWE_CDS_03100).
  AMP <=> Adenosine. AMP + H2O <=> Adenosine + Orthophosphate (R00183, EC 3.1.3.5). Catalysed by 5'/3'-nucleotidase: surE.
  Ammonia <=> L-Glutamine. ATP + L-Glutamate + Ammonia <=> ADP + Orthophosphate + L-Glutamine (R00253, EC 6.3.1.2). Catalysed by glutamine synthetase: glnA (ERWE_CDS_00520), ERWE_CDS_01440.
  (2R)-3-Sulfolactate <=> 3-Sulfopyruvate. (2R)-3-Sulfolactate + NAD+ <=> 3-Sulfopyruvate + NADH + H+ (R07136, EC 1.1.1.37). Catalysed by malate dehydrogenase: mdh.
  L-Tyrosine <=> 3-(4-Hydroxyphenyl)pyruvate. L-Tyrosine + 2-Oxoglutarate <=> 3-(4-Hydroxyphenyl)pyruvate + L-Glutamate (R00734, EC 2.6.1.1). Catalysed by aspartate aminotransferase: aatA.
  8-Amino-7-(carboxyamino)nonanoate <=> Dethiobiotin. 8-Amino-7-(carboxyamino)nonanoate + ATP <=> Dethiobiotin + ADP + Orthophosphate (R12934, EC 6.3.3.3). Catalysed by dethiobiotin synthetase: bioD.
  1D-myo-Inositol 3-phosphate <=> myo-Inositol. 1D-myo-Inositol 3-phosphate + H2O <=> myo-Inositol + Orthophosphate (R01187, EC 3.1.3.25). Catalysed by myo-inositol-1(or 4)-monophosphatase: suhB (ERWE_CDS_03250).
  (S)-1-Pyrroline-5-carboxylate <=> L-Proline. L-Proline + NADP+ <=> (S)-1-Pyrroline-5-carboxylate + NADPH + H+ (R01251, EC 1.5.1.2). Catalysed by pyrroline-5-carboxylate reductase: proC (ERWE_CDS_09480).
  Dihydrolipoylprotein <=> Lipoylprotein. Dihydrolipoylprotein + NAD+ <=> Lipoylprotein + NADH + H+ (R03815, EC 1.8.1.4). Catalysed by dihydrolipoyl dehydrogenase: lpd.
  1-Acyl-sn-glycerol 3-phosphate <=> Phosphatidate. Phosphatidate + CoA <=> 1-Acyl-sn-glycerol 3-phosphate + Acyl-CoA (R02241, EC 2.3.1.51). Catalysed by 1-acyl-sn-glycerol-3-phosphate acyltransferase: plsC (ERWE_CDS_00460).
  (S)-1-Pyrroline-5-carboxylate <=> L-Proline. L-Proline + NAD+ <=> (S)-1-Pyrroline-5-carboxylate + NADH + H+ (R01248, EC 1.5.1.2). Catalysed by pyrroline-5-carboxylate reductase: proC.
  GMP <=> Guanosine. GMP + H2O <=> Guanosine + Orthophosphate (R01227, EC 3.1.3.5). Catalysed by 5'/3'-nucleotidase: surE.
  Phenylpyruvate <=> L-Phenylalanine. L-Phenylalanine + 2-Oxoglutarate <=> Phenylpyruvate + L-Glutamate (R00694, EC 2.6.1.1). Catalysed by aspartate aminotransferase: aatA.
  Ubiquinone + NADH + H+ => Ubiquinol + NAD+. Ubiquinone + NADH + H+ + 4 H+ <=> Ubiquinol + NAD+ + 4 H+ (R11945, EC 7.1.1.2). Catalysed by NADH-quinone oxidoreductase subunit A: nuoA (ERWE_CDS_03150); NADH-quinone oxidoreductase subunit B: nuoB (ERWE_CDS_03140); NADH-quinone oxidoreductase subunit C: nuoC (ERWE_CDS_03120), nuoC (ERWE_CDS_03130); NADH-quinone oxidoreductase subunit D: nuoD (ERWE_CDS_04620); NADH-quinone oxidoreductase subunit E: nuoE (ERWE_CDS_04630); NADH-quinone oxidoreductase subunit F: nuoF (ERWE_CDS_05030); NADH-quinone oxidoreductase subunit G: nuoG (ERWE_CDS_04450); NADH-quinone oxidoreductase subunit H: nuoH (ERWE_CDS_04460); NADH-quinone oxidoreductase subunit I: nuoI (ERWE_CDS_03830); NADH-quinone oxidoreductase subunit J: nuoJ (ERWE_CDS_05020); NADH-quinone oxidoreductase subunit K: nuoK (ERWE_CDS_05010); NADH-quinone oxidoreductase subunit L: nuoL (ERWE_CDS_05000), nuoL2 (ERWE_CDS_07030); NADH-quinone oxidoreductase subunit M: nuoM (ERWE_CDS_04990); NADH-quinone oxidoreductase subunit N: nuoN (ERWE_CDS_01200), nuoN (ERWE_CDS_04980).
  D-Ribose 5-phosphate <=> 5-Phospho-alpha-D-ribose 1-diphosphate. ATP + D-Ribose 5-phosphate <=> AMP + 5-Phospho-alpha-D-ribose 1-diphosphate (R01049, EC 2.7.6.1). Catalysed by ribose-phosphate pyrophosphokinase: prs (ERWE_CDS_08360).
  2-Oxoadipate <=> Glutaryl-CoA. 2-Oxoadipate + CoA + NAD+ <=> Glutaryl-CoA + CO2 + NADH + H+ (R01933, EC 1.2.1.-). Catalysed by dihydrolipoyl dehydrogenase: lpd; 2-oxoglutarate dehydrogenase E2 component (dihydrolipoamide succinyltransferase): sucB.
  Malonyl-[acyl-carrier protein] + Hexadecanoyl-[acp] <=> 3-Oxostearoyl-[acp]. Hexadecanoyl-[acp] + Malonyl-[acyl-carrier protein] <=> 3-Oxostearoyl-[acp] + Acyl-carrier protein + CO2 (R07762, EC 2.3.1.179). Catalysed by 3-oxoacyl-[acyl-carrier-protein] synthase II: fabF.
  3-Oxostearoyl-[acp] <=> (3R)-3-Hydroxyoctadecanoyl-[acyl-carrier protein]. 3-Oxostearoyl-[acp] + NADPH + H+ <=> (3R)-3-Hydroxyoctadecanoyl-[acyl-carrier protein] + NADP+ (R07763, EC 1.1.1.100). Catalysed by 3-oxoacyl-[acyl-carrier protein] reductase: fabG.
  (3R)-3-Hydroxyoctadecanoyl-[acyl-carrier protein] <=> (2E)-Octadecenoyl-[acp]. (3R)-3-Hydroxyoctadecanoyl-[acyl-carrier protein] <=> (2E)-Octadecenoyl-[acp] + H2O (R07764, EC 2.3.1.-, 4.2.1.-). Catalysed by 3-hydroxyacyl-[acyl-carrier-protein] dehydratase: fabZ.
  (2E)-Octadecenoyl-[acp] <=> Octadecanoyl-[acyl-carrier protein]. (2E)-Octadecenoyl-[acp] + NADH + H+ <=> Octadecanoyl-[acyl-carrier protein] + NAD+ (R07765, EC 1.3.1.9). Catalysed by enoyl-[acyl-carrier protein] reductase I: fabI; enoyl-[acyl-carrier protein] reductase II: ERWE_CDS_01520.
  CoA <=> Acyl-carrier protein. CoA + Apo-[acyl-carrier protein] <=> Adenosine 3',5'-bisphosphate + Acyl-carrier protein (R01625, EC 2.7.8.7). Catalysed by holo-[acyl-carrier protein] synthase: acpS (ERWE_CDS_03500).
  Acetyl-CoA <=> Malonyl-CoA. Malonyl-CoA <=> Acetyl-CoA + CO2 (R00233, EC 4.1.1.9). Catalysed by malonyl-CoA decarboxylase: ERWE_CDS_02900.
  L-Glutamate <=> L-Glutamine. L-Glutamine + H2O <=> L-Glutamate + Ammonia (R00256, EC 3.5.1.2, 6.3.5.5). Catalysed by carbamoyl-phosphate synthase large subunit: carB; carbamoyl-phosphate synthase small subunit: carA; phosphoribosylformylglycinamidine synthase subunit PurQ / glutaminase: purQ.
  L-Glutamate <=> (S)-1-Pyrroline-5-carboxylate. (S)-1-Pyrroline-5-carboxylate + NAD+ + 2 H2O <=> L-Glutamate + NADH + H+ (R00707, EC 1.2.1.88). Catalysed by RHH-type transcriptional regulator, proline utilization regulon repressor / proline dehydrogenase / delta 1-pyrroline-5-carboxylate dehydrogenase: putA.
  2-Oxoglutarate <=> L-Glutamate. L-Glutamate + NAD+ + H2O <=> 2-Oxoglutarate + Ammonia + NADH + H+ (R00243, EC 1.4.1.2). Catalysed by glutamate dehydrogenase: ERWE_CDS_03300.
  (4R)-4-Hydroxy-2-oxoglutarate <=> L-erythro-4-Hydroxyglutamate. L-erythro-4-Hydroxyglutamate + 2-Oxoglutarate <=> (4R)-4-Hydroxy-2-oxoglutarate + L-Glutamate (R05052, EC 2.6.1.1). Catalysed by aspartate aminotransferase: aatA.
  L-erythro-4-Hydroxyglutamate <=> L-1-Pyrroline-3-hydroxy-5-carboxylate. L-1-Pyrroline-3-hydroxy-5-carboxylate + NAD+ + 2 H2O <=> L-erythro-4-Hydroxyglutamate + NADH + H+ (R04444, EC 1.2.1.88). Catalysed by RHH-type transcriptional regulator, proline utilization regulon repressor / proline dehydrogenase / delta 1-pyrroline-5-carboxylate dehydrogenase: putA.
  L-erythro-4-Hydroxyglutamate <=> L-1-Pyrroline-3-hydroxy-5-carboxylate. L-1-Pyrroline-3-hydroxy-5-carboxylate + NADP+ + 2 H2O <=> L-erythro-4-Hydroxyglutamate + NADPH + H+ (R04445, EC 1.2.1.88). Catalysed by RHH-type transcriptional regulator, proline utilization regulon repressor / proline dehydrogenase / delta 1-pyrroline-5-carboxylate dehydrogenase: putA.
  L-erythro-4-Hydroxyglutamate <=> L-4-Hydroxyglutamate semialdehyde. L-erythro-4-Hydroxyglutamate + NADH + H+ <=> L-4-Hydroxyglutamate semialdehyde + NAD+ + H2O (R05051, EC 1.2.1.88). Catalysed by RHH-type transcriptional regulator, proline utilization regulon repressor / proline dehydrogenase / delta 1-pyrroline-5-carboxylate dehydrogenase: putA.
  alpha-D-Ribose 1,2-cyclic phosphate 5-phosphate <=> D-Ribose 1,5-bisphosphate. alpha-D-Ribose 1,2-cyclic phosphate 5-phosphate + H2O <=> D-Ribose 1,5-bisphosphate (R10205, EC 3.1.4.55). Catalysed by phosphoribosyl 1,2-cyclic phosphate phosphodiesterase: phnP (ERWE_CDS_01430).
  Pyruvate <=> Acetyl-CoA. Pyruvate + CoA + NAD+ <=> Acetyl-CoA + CO2 + NADH + H+ (R00209, EC 1.2.1.104). Catalysed by pyruvate dehydrogenase E1 component subunit alpha: pdhA (ERWE_CDS_07920); pyruvate dehydrogenase E1 component subunit beta: pdhB (ERWE_CDS_00950); dihydrolipoyl dehydrogenase: lpd; pyruvate dehydrogenase E2 component (dihydrolipoyllysine-residue acetyltransferase): pdhC (ERWE_CDS_00610).
  L-Cysteate <=> 3-Sulfopyruvate. L-Cysteate + 2-Oxoglutarate <=> 3-Sulfopyruvate + L-Glutamate (R02433, EC 2.6.1.1). Catalysed by aspartate aminotransferase: aatA.
  3-Sulfinylpyruvate <=> 3-Sulfino-L-alanine. 3-Sulfino-L-alanine + 2-Oxoglutarate <=> 3-Sulfinylpyruvate + L-Glutamate (R02619, EC 2.6.1.1). Catalysed by aspartate aminotransferase: aatA.
  L-Cysteine + [Enzyme]-cysteine <=> [Enzyme]-S-sulfanylcysteine. [Enzyme]-cysteine + L-Cysteine <=> [Enzyme]-S-sulfanylcysteine + L-Alanine (R07460, EC 2.8.1.7). Catalysed by cysteine desulfurase: iscS (ERWE_CDS_04300), iscS (ERWE_CDS_04310).
  Mercaptopyruvate <=> L-Cysteine. L-Cysteine + 2-Oxoglutarate <=> Mercaptopyruvate + Glutamate (R00896, EC 2.6.1.1). Catalysed by aspartate aminotransferase: aatA.
  2-Oxoglutarate <=> Succinyl-CoA. 2-Oxoglutarate + CoA + NAD+ <=> Succinyl-CoA + CO2 + NADH + H+ (R08549, EC 1.2.1.105). Catalysed by 2-oxoglutarate dehydrogenase E1 component: sucA; dihydrolipoyl dehydrogenase: lpd; 2-oxoglutarate dehydrogenase E2 component (dihydrolipoamide succinyltransferase): sucB.
  D-Glutamate <=> D-Glutamine. D-Glutamine + H2O <=> D-Glutamate + Ammonia (R01579, EC 3.5.1.2). Catalysed by phosphoribosylformylglycinamidine synthase subunit PurQ / glutaminase: purQ.
  Itaconate <=> Itaconyl-CoA. ATP + Itaconate + CoA <=> ADP + Orthophosphate + Itaconyl-CoA (R02404, EC 6.2.1.5). Catalysed by succinyl-CoA synthetase alpha subunit: sucD; succinyl-CoA synthetase beta subunit: sucC.
  Xanthosine 5'-phosphate <=> Xanthosine. Xanthosine 5'-phosphate + H2O <=> Xanthosine + Orthophosphate (R02719, EC 3.1.3.5). Catalysed by 5'/3'-nucleotidase: surE.
  dGTP <=> Deoxyguanosine. dGTP + H2O <=> Deoxyguanosine + Triphosphate (R01856, EC 3.1.5.1). Catalysed by dGTPase: ERWE_CDS_03860.
  Deoxyguanosine <=> dGMP. dGMP + H2O <=> Deoxyguanosine + Orthophosphate (R01968, EC 3.1.3.5). Catalysed by 5'/3'-nucleotidase: surE.
  Folinic acid <=> 5,10-Methenyltetrahydrofolate. ATP + Folinic acid + H+ <=> ADP + Orthophosphate + 5,10-Methenyltetrahydrofolate (R02301, EC 6.3.3.2). Catalysed by 5-formyltetrahydrofolate cyclo-ligase: ERWE_CDS_05120.
  Tetrahydrofolate <=> 10-Formyltetrahydrofolate. L-Methionyl-tRNA + 10-Formyltetrahydrofolate <=> Tetrahydrofolate + N-Formylmethionyl-tRNA (R03940, EC 2.1.2.9). Catalysed by methionyl-tRNA formyltransferase: fmt (ERWE_CDS_02050).
  Tetrahydrofolate <=> 5,10-Methenyltetrahydrofolate. 5'-Phosphoribosylglycinamide + 5,10-Methenyltetrahydrofolate + H2O <=> 5'-Phosphoribosyl-N-formylglycinamide + Tetrahydrofolate (R04326, EC 2.1.2.2). Catalysed by phosphoribosylglycinamide formyltransferase 1: purN.
  dADP <=> dAMP. ATP + dAMP <=> ADP + dADP (R01547, EC 2.7.4.3). Catalysed by adenylate kinase: adk.
  dAMP <=> Deoxyadenosine. dAMP + H2O <=> Deoxyadenosine + Orthophosphate (R02088, EC 3.1.3.5). Catalysed by 5'/3'-nucleotidase: surE.
  Dimethylallyl diphosphate <=> tRNA containing 6-isopentenyladenosine. Dimethylallyl diphosphate + tRNA adenine <=> Diphosphate + tRNA containing 6-isopentenyladenosine (R01122, EC 2.5.1.75). Catalysed by tRNA dimethylallyltransferase: miaA (ERWE_CDS_04560).
  D-Fructose 1-phosphate <=> Glycerone phosphate. D-Fructose 1-phosphate <=> Glycerone phosphate + D-Glyceraldehyde (R02568, EC 4.1.2.13). Catalysed by fructose-bisphosphate aldolase, class I: fbaB.
  CTP <=> CMP. CTP + H2O <=> CMP + Diphosphate (R00515, EC 3.6.1.-). Catalysed by nucleoside triphosphate pyrophosphatase: maf (ERWE_CDS_05350).
  CMP <=> Cytidine. CMP + H2O <=> Cytidine + Orthophosphate (R00511, EC 3.1.3.5). Catalysed by 5'/3'-nucleotidase: surE.
  CDP <=> CMP. ATP + CMP <=> ADP + CDP (R00512, EC 2.7.4.25). Catalysed by CMP/dCMP kinase: cmk (ERWE_CDS_06420).
  dCTP <=> dUTP. dCTP + H2O <=> dUTP + Ammonia (R02325, EC 3.5.4.13). Catalysed by dCTP deaminase: dcd (ERWE_CDS_07340).
  dUDP <=> dUMP. ATP + dUMP <=> ADP + dUDP (R02098, EC 2.7.4.9). Catalysed by dTMP kinase: tmk.
  L-Serine <=> 5,10-Methylenetetrahydromethanopterin. L-Serine + 5,6,7,8-Tetrahydromethanopterin <=> 5,10-Methylenetetrahydromethanopterin + Glycine + H2O (R09099, EC 2.1.2.1). Catalysed by glycine hydroxymethyltransferase: glyA.
  Uroporphyrinogen I <=> Coproporphyrinogen I. Uroporphyrinogen I <=> Coproporphyrinogen I + 4 CO2 (R04972, EC 4.1.1.37). Catalysed by uroporphyrinogen decarboxylase: hemE.
  Heme <=> Heme O. Heme + H2O + trans,trans-Farnesyl diphosphate <=> Heme O + Diphosphate (R07411, EC 2.5.1.141). Catalysed by heme o synthase: ctaB (ERWE_CDS_08190).
  Heme O <=> Heme A. Heme O + H2O + 2 Acceptor <=> Heme A + 2 Reduced acceptor (R07412, EC 1.17.99.9). Catalysed by heme a synthase: coxW (ERWE_CDS_07390).
  Hydroxyproline <=> L-1-Pyrroline-3-hydroxy-5-carboxylate. Hydroxyproline + NAD+ <=> L-1-Pyrroline-3-hydroxy-5-carboxylate + NADH + H+ (R03291, EC 1.5.1.2). Catalysed by pyrroline-5-carboxylate reductase: proC.
  Hydroxyproline <=> L-1-Pyrroline-3-hydroxy-5-carboxylate. Hydroxyproline + NADP+ <=> L-1-Pyrroline-3-hydroxy-5-carboxylate + NADPH + H+ (R03293, EC 1.5.1.2). Catalysed by pyrroline-5-carboxylate reductase: proC.
  UMP <=> UTP. UTP + H2O <=> UMP + Diphosphate (R00662, EC 3.6.1.-). Catalysed by nucleoside triphosphate pyrophosphatase: maf.
  UMP <=> Uridine. UMP + H2O <=> Uridine + Orthophosphate (R00963, EC 3.1.3.5). Catalysed by 5'/3'-nucleotidase: surE.
  Thiamin diphosphate <=> Thiamin triphosphate. Thiamin diphosphate + ADP <=> Thiamin triphosphate + AMP (R11319, EC 2.7.4.3). Catalysed by adenylate kinase: adk.
  Inositol 1-phosphate <=> myo-Inositol. Inositol 1-phosphate + H2O <=> myo-Inositol + Orthophosphate (R01185, EC 3.1.3.25). Catalysed by myo-inositol-1(or 4)-monophosphatase: suhB.
  2-Polyprenyl-6-methoxyphenol <=> 2-Polyprenyl-6-methoxy-1,4-benzoquinone. 2-Polyprenyl-6-methoxyphenol + Oxygen <=> 2-Polyprenyl-6-methoxy-1,4-benzoquinone + H2O (R08773, EC 1.14.13.-). Catalysed by 2-octaprenyl-6-methoxyphenol hydroxylase: ERWE_CDS_09530.
  2-Polyprenyl-6-methoxy-1,4-benzoquinone <=> 2-Polyprenyl-3-methyl-6-methoxy-1,4-benzoquinone. 2-Polyprenyl-6-methoxy-1,4-benzoquinone + S-Adenosyl-L-methionine <=> 2-Polyprenyl-3-methyl-6-methoxy-1,4-benzoquinone + S-Adenosyl-L-homocysteine (R08774). Catalysed by demethylmenaquinone methyltransferase / 2-methoxy-6-polyprenyl-1,4-benzoquinol methylase: ubiE.
  2-Polyprenyl-3-methyl-6-methoxy-1,4-benzoquinone <=> 2-Polyprenyl-3-methyl-5-hydroxy-6-methoxy-1,4-benzoquinone. 2-Polyprenyl-3-methyl-6-methoxy-1,4-benzoquinone + Reduced acceptor + Oxygen <=> 2-Polyprenyl-3-methyl-5-hydroxy-6-methoxy-1,4-benzoquinone + Acceptor + H2O (R08775, EC 1.14.13.-). Catalysed by 3-demethoxyubiquinol 3-hydroxylase: coq7.
  Nicotinate D-ribonucleotide <=> Nicotinate D-ribonucleoside. Nicotinate D-ribonucleotide + H2O <=> Nicotinate D-ribonucleoside + Orthophosphate (R03346, EC 3.1.3.5). Catalysed by 5'/3'-nucleotidase: surE.
  NAD+ <=> NADP+. ATP + NAD+ <=> ADP + NADP+ (R00104, EC 2.7.1.23). Catalysed by NAD+ kinase: ppnK (ERWE_CDS_07890).
  dGDP <=> dGMP. ATP + dGMP <=> ADP + dGDP (R02090, EC 2.7.4.8). Catalysed by guanylate kinase: gmk.
  dCDP <=> dCMP. ATP + dCMP <=> ADP + dCDP (R01665, EC 2.7.4.25). Catalysed by CMP/dCMP kinase: cmk.
  Pyridoxal phosphate <=> Pyridoxamine phosphate. Pyridoxamine phosphate + H2O + Oxygen <=> Pyridoxal phosphate + Ammonia + Hydrogen peroxide (R00277, EC 1.4.3.5). Catalysed by pyridoxamine 5'-phosphate oxidase: pdxH.
  dTTP <=> dTMP. dTTP + H2O <=> dTMP + Diphosphate (R11323, EC 3.6.1.-). Catalysed by nucleoside triphosphate pyrophosphatase: maf.
  Thymidine <=> dTMP. dTMP + H2O <=> Thymidine + Orthophosphate (R01569, EC 3.1.3.5). Catalysed by 5'/3'-nucleotidase: surE.
  7,8-Diaminononanoate <=> 8-Amino-7-(carboxyamino)nonanoate. 7,8-Diaminononanoate + CO2 <=> 8-Amino-7-(carboxyamino)nonanoate (R12933, EC 6.3.3.3). Catalysed by dethiobiotin synthetase: bioD.
  3-Hydroxypimeloyl-CoA <=> 3-Oxopimeloyl-CoA. 3-Hydroxypimeloyl-CoA + NAD+ <=> 3-Oxopimeloyl-CoA + NADH + H+ (R05305, EC 1.1.1.35). Catalysed by 3-hydroxyacyl-CoA dehydrogenase: fadB.
  Biotin <=> Biotinyl-5'-AMP. ATP + Biotin <=> Diphosphate + Biotinyl-5'-AMP (R01074, EC 6.3.4.15). Catalysed by BirA family transcriptional regulator, biotin operon repressor / biotin---[acetyl-CoA-carboxylase] ligase: birA (ERWE_CDS_02560).
  Biotinyl-5'-AMP <=> Holo-[carboxylase]. Biotinyl-5'-AMP + Apo-[carboxylase] <=> AMP + Holo-[carboxylase] (R05145, EC 6.3.4.15). Catalysed by BirA family transcriptional regulator, biotin operon repressor / biotin---[acetyl-CoA-carboxylase] ligase: birA.
  myo-Inositol 4-phosphate <=> myo-Inositol. myo-Inositol 4-phosphate + H2O <=> myo-Inositol + Orthophosphate (R01186, EC 3.1.3.25). Catalysed by myo-inositol-1(or 4)-monophosphatase: suhB.
  L-Glutamate 5-semialdehyde <=> L-Glutamate. L-Glutamate 5-semialdehyde + NAD+ + H2O <=> L-Glutamate + NADH + H+ (R00245, EC 1.2.1.88). Catalysed by RHH-type transcriptional regulator, proline utilization regulon repressor / proline dehydrogenase / delta 1-pyrroline-5-carboxylate dehydrogenase: putA.
  sn-Glycerol 3-phosphate <=> Glycerone phosphate. sn-Glycerol 3-phosphate + NAD+ <=> Glycerone phosphate + NADH + H+ (R00842, EC 1.1.1.94). Catalysed by glycerol-3-phosphate dehydrogenase (NAD(P)+): gpsA (ERWE_CDS_06920).
  sn-Glycerol 3-phosphate <=> Glycerone phosphate. sn-Glycerol 3-phosphate + NADP+ <=> Glycerone phosphate + NADPH + H+ (R00844, EC 1.1.1.94). Catalysed by glycerol-3-phosphate dehydrogenase (NAD(P)+): gpsA.
  sn-Glycerol 3-phosphate <=> 1-Acyl-sn-glycerol 3-phosphate. Acyl phosphate + sn-Glycerol 3-phosphate <=> 1-Acyl-sn-glycerol 3-phosphate + Orthophosphate (R12241, EC 2.3.1.275). Catalysed by acyl phosphate:glycerol-3-phosphate acyltransferase: ERWE_CDS_00020.
  CDP-diacylglycerol <=> Phosphatidylglycerophosphate. CDP-diacylglycerol + sn-Glycerol 3-phosphate <=> CMP + Phosphatidylglycerophosphate (R01801, EC 2.7.8.5). Catalysed by CDP-diacylglycerol---glycerol-3-phosphate 3-phosphatidyltransferase: pgsA (ERWE_CDS_08790).
  Phosphatidylglycerophosphate <=> Phosphatidylglycerol. Phosphatidylglycerophosphate + H2O <=> Phosphatidylglycerol + Orthophosphate (R02029, EC 3.1.3.27). Catalysed by phosphatidylglycerophosphatase A: pgpA (ERWE_CDS_02000).
  Cys-Gly <=> Glycine + L-Cysteine. Cys-Gly + H2O <=> L-Cysteine + Glycine (R00899, EC 3.4.11.1). Catalysed by leucyl aminopeptidase: pepA (ERWE_CDS_06690).
  Glutathione <=> R-S-Glutathione. RX + Glutathione <=> Halide + R-S-Glutathione (R03522, EC 2.5.1.18). Catalysed by glutathione S-transferase: ERWE_CDS_02570.
  R-S-Cysteinylglycine <=> S-Substituted L-cysteine. R-S-Cysteinylglycine + H2O <=> S-Substituted L-cysteine + Glycine (R04951, EC 3.4.11.1). Catalysed by leucyl aminopeptidase: pepA.
  ITP <=> IDP. ATP + IDP <=> ADP + ITP (R00722, EC 2.7.4.6). Catalysed by nucleoside-diphosphate kinase: ndk.
  Acyl-[acyl-carrier protein] <=> trans-2,3-Dehydroacyl-[acyl-carrier protein]. Acyl-[acyl-carrier protein] + NADP+ <=> trans-2,3-Dehydroacyl-[acyl-carrier protein] + NADPH + H+ (R01404, EC 1.3.1.10). Catalysed by enoyl-[acyl-carrier protein] reductase I: fabI.
  Deoxycytidine <=> dCMP. dCMP + H2O <=> Deoxycytidine + Orthophosphate (R01664, EC 3.1.3.5). Catalysed by 5'/3'-nucleotidase: surE.
  Pyridoxal <=> Pyridoxamine. Pyridoxamine + H2O + Oxygen <=> Pyridoxal + Ammonia + Hydrogen peroxide (R01710, EC 1.4.3.5). Catalysed by pyridoxamine 5'-phosphate oxidase: pdxH.
  Pyridoxal <=> Pyridoxine. Pyridoxine + Oxygen <=> Pyridoxal + Hydrogen peroxide (R01711, EC 1.4.3.5). Catalysed by pyridoxamine 5'-phosphate oxidase: pdxH.
  Nicotinamide-beta-riboside <=> Nicotinamide D-ribonucleotide. Nicotinamide D-ribonucleotide + H2O <=> Nicotinamide-beta-riboside + Orthophosphate (R02323, EC 3.1.3.5). Catalysed by 5'/3'-nucleotidase: surE.
  Nicotinamide D-ribonucleotide <=> NAD+. ATP + Nicotinamide D-ribonucleotide <=> Diphosphate + NAD+ (R00137, EC 2.7.7.18). Catalysed by nicotinate-nucleotide adenylyltransferase: nadD.
  Nicotinamide D-ribonucleotide <=> Nicotinate D-ribonucleotide. Nicotinamide D-ribonucleotide + H2O <=> Nicotinate D-ribonucleotide + Ammonia (R02322, EC 3.5.1.42). Catalysed by nicotinamide-nucleotide amidase: ERWE_CDS_09400.
  Deoxyuridine <=> dUMP. dUMP + H2O <=> Deoxyuridine + Orthophosphate (R02102, EC 3.1.3.5). Catalysed by 5'/3'-nucleotidase: surE.
  3-Oxoacyl-[acyl-carrier protein] <=> (3R)-3-Hydroxyacyl-[acyl-carrier protein]. (3R)-3-Hydroxyacyl-[acyl-carrier protein] + NADP+ <=> 3-Oxoacyl-[acyl-carrier protein] + NADPH + H+ (R02767, EC 1.1.1.100). Catalysed by 3-oxoacyl-[acyl-carrier protein] reductase: fabG.
  (3R)-3-Hydroxyacyl-[acyl-carrier protein] <=> trans-2,3-Dehydroacyl-[acyl-carrier protein]. (3R)-3-Hydroxyacyl-[acyl-carrier protein] <=> trans-2,3-Dehydroacyl-[acyl-carrier protein] + H2O (R10208, EC 4.2.1.59). Catalysed by 3-hydroxyacyl-[acyl-carrier-protein] dehydratase: fabZ.
  Pantetheine <=> Pantetheine 4'-phosphate. ATP + Pantetheine <=> ADP + Pantetheine 4'-phosphate (R02971, EC 2.7.1.33). Catalysed by type III pantothenate kinase: ERWE_CDS_01790.
  3'-AMP <=> Adenosine. 3'-AMP + H2O <=> Adenosine + Orthophosphate (R01562, EC 3.1.3.6). Catalysed by 5'/3'-nucleotidase: surE.
  3'-UMP <=> Uridine. 3'-UMP + H2O <=> Uridine + Orthophosphate (R01877, EC 3.1.3.6). Catalysed by 5'/3'-nucleotidase: surE.
  Carbamate <=> Carbamoyl phosphate. ATP + Carbamate <=> ADP + Carbamoyl phosphate (R01395, EC 6.3.5.5). Catalysed by carbamoyl-phosphate synthase large subunit: carB; carbamoyl-phosphate synthase small subunit: carA.
  D-Allose 6-phosphate <=> D-Allulose 6-phosphate (R09030, EC 5.3.1.6). Catalysed by ribose 5-phosphate isomerase B: rpiB.
  Glutaminyl-tRNA <=> L-Glutamyl-tRNA(Gln). Glutaminyl-tRNA + L-Glutamate + Orthophosphate + ADP <=> L-Glutamyl-tRNA(Gln) + L-Glutamine + ATP + H2O (R03905, EC 6.3.5.7). Catalysed by aspartyl-tRNA(Asn)/glutamyl-tRNA(Gln) amidotransferase subunit A: gatA (ERWE_CDS_03780); aspartyl-tRNA(Asn)/glutamyl-tRNA(Gln) amidotransferase subunit B: gatB (ERWE_CDS_02910); aspartyl-tRNA(Asn)/glutamyl-tRNA(Gln) amidotransferase subunit C: gatC (ERWE_CDS_08370).
  3'-CMP <=> Cytidine. 3'-CMP + H2O <=> Cytidine + Orthophosphate (R02370, EC 3.1.3.6). Catalysed by 5'/3'-nucleotidase: surE.
  L-Selenomethionine <=> Selenomethionyl-tRNA(Met). ATP + L-Selenomethionine + tRNA(Met) <=> AMP + Diphosphate + Selenomethionyl-tRNA(Met) (R04773, EC 6.1.1.10). Catalysed by methionyl-tRNA synthetase: metG (ERWE_CDS_08150).
  Guanosine 3'-phosphate <=> Guanosine. Guanosine 3'-phosphate + H2O <=> Guanosine + Orthophosphate (R02148, EC 3.1.3.6). Catalysed by 5'/3'-nucleotidase: surE.
  (S)-2-Aminobutanoate <=> gamma-L-Glutamyl-L-2-aminobutyrate. ATP + L-Glutamate + (S)-2-Aminobutanoate <=> ADP + Orthophosphate + gamma-L-Glutamyl-L-2-aminobutyrate (R10993, EC 6.3.2.2). Catalysed by glutamate---cysteine ligase: ERWE_CDS_00700.
  gamma-L-Glutamyl-L-2-aminobutyrate <=> Ophthalmate. ATP + gamma-L-Glutamyl-L-2-aminobutyrate + Glycine <=> ADP + Orthophosphate + Ophthalmate (R10994, EC 6.3.2.3). Catalysed by glutathione synthase: gshB.
  Acyl-[acyl-carrier protein] <=> Acyl phosphate. Acyl-[acyl-carrier protein] + Orthophosphate <=> Acyl phosphate + Acyl-carrier protein (R12240, EC 2.3.1.274). Catalysed by phosphate acyltransferase: plsX (ERWE_CDS_06020).
  Acyl-[acyl-carrier protein] + Malonyl-[acyl-carrier protein] <=> 3-Oxoacyl-[acyl-carrier protein] + CO2 + Acyl-carrier protein (R02768, EC 2.3.1.179). Catalysed by 3-oxoacyl-[acyl-carrier-protein] synthase II: fabF.

## Other genes on the map
  petA (ERWE_CDS_05280): Ubiquinol-cytochrome C reductase iron-sulfur subunit [K00411; EC 7.1.1.8]
  petB (ERWE_CDS_05270): Cytochrome B [K00412]
  ERWE_CDS_05260: Similar to human and bovine Cytochrome c1 [K00413]
  atpB (ERWE_CDS_08870): ATP synthase A chain [K02108]
  atpX (ERWE_CDS_08890): ATP synthase B chain [K02109]
  ERWE_CDS_08900: Hypothetical protein [K02109]
  atpE (ERWE_CDS_08880): ATP synthase C chain [K02110]
  atpA (ERWE_CDS_00770): ATP synthase alpha chain [K02111; EC 7.1.2.2, 7.2.2.1]
  atpD (ERWE_CDS_04810): ATP synthase beta chain [K02112; EC 7.1.2.2, 7.2.2.1]
  atpH (ERWE_CDS_00780): ATP synthase delta chain [K02113]
  atpC (ERWE_CDS_04800): Putative ATP synthase epsilon chain 2 [K02114]
  atpG (ERWE_CDS_04120): ATP synthase gamma chain [K02115]
  ctaG (ERWE_CDS_08550): Cytochrome C oxidase assembly protein ctaG [K02258]
  ctaD (ERWE_CDS_08180): Probable cytochrome c oxidase polypeptide I [K02274; EC 7.1.1.9]
  ctaC (ERWE_CDS_08170): Probable cytochrome c oxidase polypeptide II [K02275; EC 7.1.1.9]
  coxC (ERWE_CDS_00040): Probable cytochrome c oxidase polypeptide III [K02276; EC 7.1.1.9]
  dacF (ERWE_CDS_08710): Penicillin-binding protein dacF precursor [K07258; EC 3.4.16.4]
  cycM (ERWE_CDS_07050): Cytochrome c homolog [K08738]

## Modules complete in this genome
  Ornithine biosynthesis, glutamate => ornithine (M00028)
  De novo purine biosynthesis, PRPP + glutamine => IMP (M00048)
  Adenine ribonucleotide biosynthesis, IMP => ADP,ATP (M00049)
  Guanine ribonucleotide biosynthesis, IMP => GDP,GTP (M00050)
  Pyrimidine ribonucleotide biosynthesis, UMP => UDP/UTP,CDP/CTP (M00052)
  Deoxyribonucleotide biosynthesis, ADP/GDP/CDP/UDP => dATP/dGTP/dCTP/dUTP (M00053)
  NADH:quinone oxidoreductase, prokaryotes (M00144)
  Succinate dehydrogenase, prokaryotes (M00149)
  Citrate cycle, first carbon oxidation, oxaloacetate => 2-oxoglutarate (M00010)
  Citrate cycle, second carbon oxidation, 2-oxoglutarate => oxaloacetate (M00011)
  PRPP biosynthesis, ribose-5P => PRPP (M00005)
  Glutathione biosynthesis, glutamate => glutathione (M00118)
  Pentose phosphate pathway, non-oxidative phase, fructose-6P => ribose-5P (M00007)
  Citrate cycle (TCA cycle, Krebs cycle) (M00009)
  Lysine biosynthesis, succinyl-DAP pathway, aspartate => lysine (M00016)
  Biotin biosynthesis, pimeloyl-ACP/CoA => biotin (M00123)
  Cytochrome bc1 complex respiratory unit (M00151)
  Cytochrome c oxidase, prokaryotes (M00155)
  F-type ATPase, prokaryotes and chloroplasts (M00157)
  Fatty acid biosynthesis, elongation (M00083)
  Pyruvate oxidation, pyruvate => acetyl-CoA (M00307)
  Phosphatidylethanolamine (PE) biosynthesis, PA => PS => PE (M00093)
  CAM (Crassulacean acid metabolism), light (M00169)
  Arginine biosynthesis, ornithine => arginine (M00844)
  Lipoic acid biosynthesis, plants and bacteria, octanoyl-ACP => dihydrolipoyl-E2/H (M00881)
  Pyrimidine deoxyribonucleotide biosynthesis, UDP => dTTP (M00938)
  Proline degradation, proline => glutamate (M00970)

## Related pathways
  Glycolysis / Gluconeogenesis; Citrate cycle (TCA cycle); Pentose phosphate pathway; Fructose and mannose metabolism; Fatty acid biosynthesis; Fatty acid degradation; Mycolic acid biosynthesis; Ubiquinone and other terpenoid-quinone biosynthesis; Oxidative phosphorylation; Arginine biosynthesis; Purine metabolism; Pyrimidine metabolism; Alanine, aspartate and glutamate metabolism; Glycine, serine and threonine metabolism; Monobactam biosynthesis; Cysteine and methionine metabolism; Valine, leucine and isoleucine degradation; Lysine biosynthesis; Lysine degradation; Arginine and proline metabolism; Phenylalanine, tyrosine and tryptophan biosynthesis; Selenocompound metabolism; D-Amino acid metabolism; Glutathione metabolism; Peptidoglycan biosynthesis; Glycerolipid metabolism; Inositol phosphate metabolism; Glycerophospholipid metabolism; Pyruvate metabolism; Glyoxylate and dicarboxylate metabolism; Propanoate metabolism; Butanoate metabolism; One carbon pool by folate; Methane metabolism; Carbon fixation by Calvin cycle; Other carbon fixation pathways; Thiamine metabolism; Riboflavin metabolism; Vitamin B6 metabolism; Nicotinate and nicotinamide metabolism; Pantothenate and CoA biosynthesis; Biotin metabolism; Lipoic acid metabolism; Folate biosynthesis; Porphyrin metabolism; Terpenoid backbone biosynthesis; Nitrogen metabolism
